Nucleotides in an organism or community that the file does not name
Subsystem of MicrobacteriumCGR1_model (morganerobert/MEMOTE-scores-Microbacterium-sp.CGR1-Acidithiobacillus-ferroxidans), a genome-scale metabolic model of an organism or community that the file does not name. It holds 4 reactions and 1 gene.
The model file names no subsystems; reactions are grouped by the subsystem or pathway that their identifiers have in BiGG, VMH, KEGG or MetaCyc, so a group may be only a fragment of its pathway.

reaction | equation | compartment | EC | gene rule | PMID
NTD2e: 5'-nucleotidase (UMP), extracellular | H2O + UMP => Phosphate + Uridine | extracellular space | 3.1.3.5 | AKG07_17065 | -
NTD4e: 5'-nucleotidase (CMP), extracellular | CMP + H2O => Cytidine + Phosphate | extracellular space | 3.1.3.5, 3.1.3.91 | AKG07_17065 | -
NTD7e: 5'-nucleotidase (AMP), extracellular | AMP + H2O => Adenosine + Phosphate | extracellular space | 3.1.3.5 | AKG07_17065 | -
NTD9e: 5'-nucleotidase (GMP), extracellular | GMP + H2O => Guanosine + Phosphate | extracellular space | 3.1.3.5 | AKG07_17065 | -